AGORA2 Bacillus cereus BDRD ST26: Pyruvate metabolism
Organism: Bacillus cereus BDRD ST26
24 reactions and 50 genes.

1. aldehyde dehydrogenase (aminoacetaldehyde, nad[c]), EC 1.2.1.3
   Aminoacetaldehyde + H2O + NAD+ <=> Glycine + 2 H+ + NADH  (cytosol)
   Genes: WP_000116810.1 or BCERE0013_RS06290 or WP_000716451.1
   MetaNetX MNXR27865

2. (R)-Acetoin racemase
   (R)-Acetoin <=> (S)-Acetoin  (cytosol)
   Genes: WP_000589966.1 or BCERE0013_RS17590

3. 2-Oxogluterate synthase, EC 1.2.4.2, 1.8.1.4, 2.3.1.61
   CO2 + NADH + Succinyl-CoA => 2-Oxoglutarate + CoA + NAD+  (cytosol)
   Genes: BCERE0013_RS06190 or BCERE0013_RS06185
   MetaNetX MNXR595

4. alcohol dehydrogenase (glycerol), EC 1.1.1.1
   D-Glyceraldehyde + H+ + NADH <=> Glycerol + NAD+  (cytosol)
   Genes: WP_000644320.1 or BCERE0013_RS12335 or BCERE0013_RS20925 or WP_000437340.1 or WP_001158497.1 or BCERE0013_RS14405 or WP_000546064.1 or BCERE0013_RS10550
   MetaNetX MNXR68334

5. alcohol dehydrogenase (butanol), EC 1.1.1.-
   butanol + NAD+ <=> Butanal + H+ + NADH  (cytosol)
   Genes: unknown gene and (WP_001179083.1 or BCERE0013_RS18275)
   MetaNetX MNXR15352

6. Lactaldehyde Dehydrogenase, EC 1.2.1.22
   H2O + (S)-lactaldehyde + NAD+ => 2 H+ + L-lactate + NADH  (cytosol)
   Genes: BCERE0013_RS14625 and BCERE0013_RS14625
   Rhea 14280; KEGG R01446; MetaNetX MNXR101018

7. S lactate acetaldehyde lyase formate forming
   L-lactate => Acetaldehyde + Formate  (cytosol)
   Genes: BCERE0013_RS09010

8. acetaldehyde dehydrogenase (acetylating), EC 1.2.1.10
   Acetaldehyde + CoA + NAD+ <=> Acetyl-CoA + H+ + NADH  (cytosol)
   Genes: BCERE0013_RS20925
   MetaNetX MNXR353

9. Acetyl-CoA:carbon-dioxide ligase (ADP-forming), EC 6.4.1.2
   Acetyl-CoA + Carboxybiotin-carboxyl-carrier protein => Holocarboxylase (biotin covalent bound to Lys residue of apoC) + Malonyl-CoA  (cytosol)
   Genes: BCERE0013_RS22165 and BCERE0013_RS22170
   MetaNetX MNXR48676

10. phosphotransacetylase, EC 2.3.1.8
   Acetyl-CoA + phosphate <=> Acetyl phosphate + CoA  (cytosol)
   Genes: WP_000067214.1 or BCERE0013_RS25745
   MetaNetX MNXR4502

11. acetate kinase, EC 2.7.2.1
   Acetate + ATP <=> Acetyl phosphate + ADP  (cytosol)
   Genes: BCERE0013_RS22380 or WP_000034576.1
   MetaNetX MNXR390

12. L-Lactate dehydrogenase, irreversible
   2 Ferricytochrome c + L-lactate => 2 Ferrocytochrome C + 2 H+ + Pyruvate  (cytosol)
   Genes: BCERE0013_RS09260 or WP_000820657.1 or WP_000715337.1 or WP_000715326.1 or BCERE0013_RS23980 or BCERE0013_RS23580

13. 2-aceto-2-hydroxybutanoate synthase, EC 2.2.1.6
   2-Oxobutanoate + H+ + Pyruvate => (S)-2-Aceto-2-hydroxybutanoate + CO2  (cytosol)
   Genes: WP_000103498.1 or WP_000095851.1 or WP_000642324.1 or WP_000019906.1 or WP_000437844.1
   MetaNetX MNXR76182

14. D-Lactate Dehydrogenase, EC 1.1.1.28
   D-lactate + NAD+ <=> H+ + NADH + Pyruvate  (cytosol)
   Rhea 16372; KEGG R00704; MetaNetX MNXR101037

15. pyruvate formate lyase, EC 2.3.1.54
   CoA + Pyruvate => Acetyl-CoA + Formate  (cytosol)
   Genes: BCERE0013_RS02420 or BCERE0013_RS02425
   MetaNetX MNXR4175

16. pyruvate oxidase, EC 1.2.2.2
   H2O + Pyruvate + Ubiquinone-8 => Acetate + CO2 + Ubiquinol-8  (cytosol)
   Genes: BCERE0013_RS11235
   MetaNetX MNXR55841

17. pyruvate decarboxylase, EC 4.1.1.1
   H+ + Pyruvate => Acetaldehyde + CO2  (cytosol)
   Genes: BCERE0013_RS11655 or BCERE0013_RS11655
   MetaNetX MNXR4550

18. pyruvate oxidase, EC 1.2.3.3
   H+ + O2 + phosphate + Pyruvate => Acetyl phosphate + CO2 + Hydrogen peroxide  (cytosol)
   Genes: WP_000467231.1
   MetaNetX MNXR4372

19. L-Lactate dehydrogenase (ubiquinone), EC 1.1.2.3
   L-lactate + Ubiquinone-8 => Pyruvate + Ubiquinol-8  (cytosol)
   Genes: WP_000820657.1 or BCERE0013_RS09260 or WP_000715326.1 or WP_000715337.1 or BCERE0013_RS23580 or BCERE0013_RS23980
   MetaNetX MNXR55668

20. L-Lactate dehydrogenase (menaquinone), EC 1.1.2.3
   L-lactate + Menaquinone 8 => Menaquinol 8 + Pyruvate  (cytosol)
   Genes: WP_000820657.1 or BCERE0013_RS09260 or BCERE0013_RS23580 or BCERE0013_RS23980 or WP_000715326.1 or WP_000715337.1
   MetaNetX MNXR69304

21. Malic Enzyme (NADP), EC 1.1.1.40
   L-malate + NADP+ => CO2 + NADPH + Pyruvate  (cytosol)
   Genes: BCERE0013_RS22180
   Rhea 18256; KEGG R00216; MetaNetX MNXR101443

22. Methylglyoxal Synthase, EC 4.2.3.3
   Dihydroxyacetone phosphate => methylglyoxal + phosphate  (cytosol)
   Genes: WP_000684765.1 or BCERE0013_RS07545
   Rhea 17940; KEGG R01016; MetaNetX MNXR101551

23. Lactoylglutathione Lyase, EC 4.4.1.5
   Reduced glutathione + methylglyoxal => (R)-S-lactoylglutathionate(1-)  (cytosol)
   Genes: BCERE0013_RS14570 or BCERE0013_RS25060 or BCERE0013_RS04065 or WP_014297665.1 or WP_001177812.1
   Rhea 19072; KEGG R02530; MetaNetX MNXR100355

24. Hydroxyacylglutathione Hydrolase, EC 3.1.2.6
   H2O + (R)-S-lactoylglutathionate(1-) => Reduced glutathione + H+ + D-lactate  (cytosol)
   Genes: BCERE0013_RS19910
   Rhea 25248; KEGG R01736; MetaNetX MNXR100353